SRR9206446.asm1 (Gibbons-Lab/2021_microbiome_course_data): Xenobiotic tolerance
Organism: an organism or community that the file does not name
11 reactions and 4 genes.
The model file names no subsystems; reactions are grouped by the subsystem or pathway that their identifiers have in BiGG, VMH, KEGG or MetaCyc, so a group may be only a fragment of its pathway.

reaction | equation | compartment | EC | gene rule | PMID
TNT nitroreductase 4 Hydroxylamino 2 6 dinitrotoluene | H+ + 2 NADPH + 2 4 6 Trinitrotoluene => 4 Hydroxylamino 2 6 dinitrotoluene + H2O + 2 NADP+ | cytosol | - | k141_83_69 | -
2 4 6 dinitrotoluene meisenheimer dihydrideTNT derived hydroxylamines condensation | 4 Hydroxylamino 2 6 dinitrotoluene + 2 4 6 trinitrotoluene Meisenheimer dihydride complex => N N bis 3 5 dinitrotolyl amine + H2O + Nitrite | cytosol | - | none (spontaneous) | -
N N bis 3 5 dinitrotolyl  amine extrusion pump | N N bis 3 5 dinitrotolyl amine [cytosol] + H+ [periplasm] => N N bis 3 5 dinitrotolyl amine [extracellular space] + H+ [cytosol] | several | - | k141_63_131 and k141_63_132 and k141_63_133 | -
TNT nitroreductase 4 Hydroxylamino 2 6 dinitrotoluene | H+ + 2 NADH + 2 4 6 Trinitrotoluene => 4 Hydroxylamino 2 6 dinitrotoluene + H2O + 2 NAD+ | cytosol | - | k141_83_69 | -
TNT nitroreductase 2 Hydroxylamino 4 6 dinitrotoluene | H+ + 2 NADPH + 2 4 6 Trinitrotoluene => 2 Hydroxylamino 4 6 dinitrotoluene + H2O + 2 NADP+ | cytosol | - | k141_83_69 | -
2 4 6 dinitrotoluene meisenheimer dihydrideTNT derived hydroxylamines condensation | 2 Hydroxylamino 4 6 dinitrotoluene + 2 4 6 trinitrotoluene Meisenheimer dihydride complex => N 2 methyl 3 5 dinitrophenyl 4 methyl 3 5 dinitroaniline + H2O + Nitrite | cytosol | - | none (spontaneous) | -
N  2 methyl 3 5 dinitrophenyl  4 methyl 3 5 dinitroaniline extrusion pump | N 2 methyl 3 5 dinitrophenyl 4 methyl 3 5 dinitroaniline [cytosol] + H+ [periplasm] => N 2 methyl 3 5 dinitrophenyl 4 methyl 3 5 dinitroaniline [extracellular space] + H+ [cytosol] | several | - | k141_63_131 and k141_63_132 and k141_63_133 | -
TNT nitroreductase 2 Hydroxylamino 4 6 dinitrotoluene | H+ + 2 NADH + 2 4 6 Trinitrotoluene => 2 Hydroxylamino 4 6 dinitrotoluene + H2O + 2 NAD+ | cytosol | - | k141_83_69 | -
TNT nitroreductase Meisenheimer monohydride complex forming | H+ + NADPH + 2 2 4 6 Trinitrotoluene => NADP+ + 2 2 4 6 Trinitrotoluene Meisenheimer monohydride complex | cytosol | - | - | -
TNT nitroreductase Meisenheimer dihydride complex forming | H+ + NADPH + 2 2 4 6 Trinitrotoluene Meisenheimer monohydride complex => NADP+ + 2 2 4 6 trinitrotoluene Meisenheimer dihydride complex | cytosol | - | - | -
2 4 6 trinitrotoluene extrusion pump | H+ [periplasm] + 2 4 6 Trinitrotoluene [cytosol] => H+ [cytosol] + 2 4 6 Trinitrotoluene [extracellular space] | several | - | k141_63_131 and k141_63_132 and k141_63_133 | -